Vitamin B12 metabolism in Enterococcus faecalis B1843
Subsystem of AGORA2 Enterococcus faecalis B1843, a genome-scale metabolic model of Enterococcus faecalis B1843, version 2.01. It holds 11 reactions and 1 gene.

- ATP + Cobinamide + H+ <-> Adenosyl cobinamide + triphosphate(5-) in the cytosol. Cobinamide adenyltransferase (EC 2.5.1.17), no gene assigned.
- Adenosyl cobinamide + ATP -> Adenosyl cobinamide phosphate + ADP + H+ in the cytosol. Adenosyl cobinamide kinase (EC 2.7.1.156), no gene assigned.
- Adenosyl cobinamide phosphate + GTP + H+ -> Adenosine-GDP-cobinamide + Diphosphate in the cytosol. Adenosyl cobinamide phosphate guanyltransferase (EC 2.7.1.156), no gene assigned.
- Adenosine-GDP-cobinamide + N1-(alpha-D-ribosyl)-5,6-dimethylbenzimidazole -> Adenosylcobalamin + GMP + H+ in the cytosol. Adenosylcobalamin 5-phosphate synthase (EC 3.1.3.73), no gene assigned.
- 2 S-Adenosyl-L-methionine + Coproporphyrinogen III -> 2 CO2 + 2 5-Deoxyadenosine + 2 L-methionine + Protoporphyrinogen IX in the cytosol. Oxygen Independent coproporphyrinogen-III oxidase (EC 1.3.99.22), no gene assigned.
- 3 Fumarate + Protoporphyrinogen IX -> Protoporphyrin + 3 Succinate in the cytosol. protoporphyrinogen oxidase (anaerobic) (EC 1.3.3.4), no gene assigned.
- ATP + Cob(I)yrinate a,c diamide + H+ -> Adenosyl cobyrinate diamide + triphosphate(5-) in the cytosol. cob(I)yrinic acid a,c-diamide adenosyltransferase (EC 2.5.1.17), encoded by 1157352.3.1579_31.peg.
- N1-(5-Phospho-alpha-D-ribosyl)-5,6-dimethylbenzimidazole + H2O -> phosphate + N1-(alpha-D-ribosyl)-5,6-dimethylbenzimidazole in the cytosol. alpha-ribazole 5-phosphate phosphatase (EC 3.1.3.-), no gene assigned.
- 2 S-Adenosyl-L-methionine + Uroporphyrinogen III -> 2 S-Adenosyl-L-homocysteine + dihydrosirohydrochlorin + H+ in the cytosol. uroporphyrinogen methyltransferase (EC 2.1.1.107), no gene assigned.
- dihydrosirohydrochlorin + NAD+ -> H+ + NADH + sirohydrochlorin in the cytosol. sirohydrochlorin dehydrogenase (NAD) (EC 1.3.1.76, 2.1.1.107), no gene assigned.
- Fe2+ + sirohydrochlorin -> 3 H+ + Siroheme in the cytosol. sirohydrochlorin ferrochelatase (EC 2.1.1.107, 1.3.1.76, 4.99.1.4), no gene assigned.